# Exopolysaccharide biosynthesis - Buchnera aphidicola Tuc7 (Acyrthosiphon pisum)
KEGG pathway bau00543
Organism: Buchnera aphidicola Tuc7 (Acyrthosiphon pisum) (Prokaryotes > Bacteria > Enterobacteria > Buchnera)
Derived from the reference map by orthology, which does not show that the pathway is active here.
Class: Metabolism > Glycan biosynthesis and metabolism

[Genes]
* cysE (BUAPTUC7_054): serine acetyltransferase [K00640; EC 2.3.1.30]
